KBase model GCF_000959245.1: Ascorbate and aldarate metabolism
Organism: Burkholderia ubonensis MSMB22
11 reactions and 10 genes.
The model file names no subsystems; reactions are grouped by the subsystem or pathway that their identifiers have in BiGG, VMH, KEGG or MetaCyc, so a group may be only a fragment of its pathway.

reaction | equation | compartment | EC | gene rule | PMID
rxn01830_c0: L-Arabinono-1,4-lactone lactonohydrolase | H2O + L-Arabinono-1,4-lactone => H+ + L-Arabinonate | cytosol | 3.1.1.15 | BW23_RS03430 | -
rxn01828_c0: L-Arabinonate hydro-lyase | L-Arabinonate => H2O + 2-Dehydro-3-deoxy-L-pentonate | cytosol | 4.2.1.25 | BW23_RS03455 | -
rxn01633_c0: 2-Dehydro-3-deoxy-L-arabinonate hydro-lyase | 2-Dehydro-3-deoxy-L-pentonate => H2O + 2,5-Dioxopentanoate | cytosol | 4.2.1.141, 4.2.1.43 | BW23_RS03450 and BW23_RS05230 | -
rxn02279_c0: L-gulono-1,4-lactone:oxygen 2-oxidoreductase | O2 + L-Gulonolactone => H2O2 + L-xylo-Hexulonolactone | cytosol | 1.1.3.8 | BW23_RS04035 | -
rxn00449_c0: rxn00449 | L-Ascorbate + H+ <=> L-xylo-Hexulonolactone | cytosol | 1.1.3.8 | BW23_RS04035 | -
rxn03887_c0: galactarate hydro-lyase (5-dehydro-4-deoxy-D-glucarate-forming) | D-Mucic acid => H2O + 5-Dehydro-4-deoxy-D-glucarate | cytosol | 4.2.1.42 | BW23_RS02255 | -
rxn01634_c0: 5-Dehydro-4-deoxy-D-glucarate hydro-lyase (decarboxylating) | H+ + 5-Dehydro-4-deoxy-D-glucarate => H2O + CO2 + 2,5-Dioxopentanoate | cytosol | 4.2.1.41 | BW23_RS02260 | -
rxn01990_c0: 5-Dehydro-4-deoxy-D-glucarate tartronate-semialdehyde-lyase | 5-Dehydro-4-deoxy-D-glucarate <=> Pyruvate + Tartronate semialdehyde | cytosol | 4.1.2.20 | BW23_RS23770 | -
rxn02346_c0: rxn02346 | Pyruvate + Tartronate semialdehyde <=> 2-Dehydro-3-deoxy-D-glucarate | cytosol | 4.1.2.20 | BW23_RS23770 | -
rxn07845_c0: D-glucarate hydro-lyase | D-Glucarate => H2O + 2-Dehydro-3-deoxy-D-glucarate | cytosol | 4.2.1.40 | BW23_RS17790 and BW23_RS22245 | -
rxn01989_c0: D-Glucarate hydro-lyase | D-Glucarate => H2O + 5-Dehydro-4-deoxy-D-glucarate | cytosol | 4.2.1.40 | BW23_RS17790 and BW23_RS22245 | -

Genes: BW23_RS03430, BW23_RS04035, BW23_RS02255, BW23_RS02260, BW23_RS03455, BW23_RS17790, BW23_RS22245, BW23_RS23770, BW23_RS03450, BW23_RS05230